Naphthalene degradation in Bacillus cellulosilyticus (strain ATCC 21833 / DSM 2522 / FERM P-1141 / JCM 9156 / N-4)
Subsystem of Path2Models BMID000000141870, a genome-scale metabolic model of Bacillus cellulosilyticus (strain ATCC 21833 / DSM 2522 / FERM P-1141 / JCM 9156 / N-4). It holds 2 reactions and 3 genes.
The model assigns no subsystems; reactions are grouped by the KEGG pathway of their KEGG reaction, so a group may be only a fragment of its pathway. Arrows are two-way because the pipeline did not curate directions.

- H(+) + NADH(2-) + 1-naphthaldehyde <-> (1-naphthyl)methanol + NAD(+) in the intracellular. 1-hydroxymethylnaphthalene:NAD+ oxidoreductase (EC 1.1.1.1), encoded by Bcell_1344 or Bcell_1976 or Bcell_3340.
- H(+) + NADH(2-) + 2-naphthaldehyde <-> (2-naphthyl)methanol + NAD(+) in the intracellular. (2-naphthyl)methanol:NAD+ oxidoreductase (EC 1.1.1.1, 1.1.1.90), encoded by Bcell_1344 or Bcell_1976 or Bcell_3340.

Genes: Bcell_1344, Bcell_1976, Bcell_3340